AGORA2 Lachnoclostridium nov ERR2230115: Transport, extracellular
Organism: Lachnoclostridium nov ERR2230115
109 reactions and 70 genes.
Reactions are grouped by the subsystem they have in other AGORA2 strains.

1. N-Acetyl-D-glucosamine transport via PEP:Pyr PTS, EC 2.7.1.69
   N-acetyl-D-glucosamine [extracellular] + Phosphoenolpyruvate [cytoplasm] => N-acetyl-D-glucosamine 6-phosphate(2-) [cytoplasm] + Pyruvate [cytoplasm]
   Genes: ERR2230115.contigs.RAST.CDS.692 and unknown gene and ERR2230115.contigs.RAST.CDS.692 and ERR2230115.contigs.RAST.CDS.2470

2. acetate transporter
   Acetate [extracellular] <=> Acetate [cytoplasm]

3. Adenosylcobalamin transport via ABC system
   Adenosylcobalamin [extracellular] + ATP [cytoplasm] + Water [cytoplasm] => Adenosylcobalamin [cytoplasm] + ADP [cytoplasm] + proton [cytoplasm] + hydrogenphosphate [cytoplasm]
   Genes: ERR2230115.contigs.RAST.CDS.1478 and ERR2230115.contigs.RAST.CDS.1479 and ERR2230115.contigs.RAST.CDS.1477

4. L-alanyl-L-aspartate transport via ABC system
   L-alanyl-L-aspartate [extracellular] + ATP [cytoplasm] + Water [cytoplasm] => ADP [cytoplasm] + L-alanyl-L-aspartate [cytoplasm] + proton [cytoplasm] + hydrogenphosphate [cytoplasm]
   Genes: ERR2230115.contigs.RAST.CDS.2647 or ERR2230115.contigs.RAST.CDS.1947 or ERR2230115.contigs.RAST.CDS.900 or ERR2230115.contigs.RAST.CDS.2645 or ERR2230115.contigs.RAST.CDS.2648 or ERR2230115.contigs.RAST.CDS.901 or ERR2230115.contigs.RAST.CDS.1943 or ERR2230115.contigs.RAST.CDS.2649

5. L-alanyl-L-glutamine transport via ABC system
   L-alanyl-L-glutamine [extracellular] + ATP [cytoplasm] + Water [cytoplasm] => ADP [cytoplasm] + L-alanyl-L-glutamine [cytoplasm] + proton [cytoplasm] + hydrogenphosphate [cytoplasm]
   Genes: ERR2230115.contigs.RAST.CDS.900 or ERR2230115.contigs.RAST.CDS.1947 or ERR2230115.contigs.RAST.CDS.2647 or ERR2230115.contigs.RAST.CDS.2645 or ERR2230115.contigs.RAST.CDS.2648 or ERR2230115.contigs.RAST.CDS.901 or ERR2230115.contigs.RAST.CDS.1943 or ERR2230115.contigs.RAST.CDS.2649

6. L-alanyl-L-glutamate transport via ABC system
   L-alanyl-L-glutamate [extracellular] + ATP [cytoplasm] + Water [cytoplasm] => ADP [cytoplasm] + L-alanyl-L-glutamate [cytoplasm] + proton [cytoplasm] + hydrogenphosphate [cytoplasm]
   Genes: ERR2230115.contigs.RAST.CDS.2647 or ERR2230115.contigs.RAST.CDS.1947 or ERR2230115.contigs.RAST.CDS.900 or ERR2230115.contigs.RAST.CDS.2645 or ERR2230115.contigs.RAST.CDS.2648 or ERR2230115.contigs.RAST.CDS.901 or ERR2230115.contigs.RAST.CDS.2649 or ERR2230115.contigs.RAST.CDS.1943

7. L-alanylglycine transport via ABC system
   L-alanylglycine [extracellular] + ATP [cytoplasm] + Water [cytoplasm] => ADP [cytoplasm] + L-alanylglycine [cytoplasm] + proton [cytoplasm] + hydrogenphosphate [cytoplasm]
   Genes: ERR2230115.contigs.RAST.CDS.900 or ERR2230115.contigs.RAST.CDS.1947 or ERR2230115.contigs.RAST.CDS.2647 or ERR2230115.contigs.RAST.CDS.2645 or ERR2230115.contigs.RAST.CDS.2648 or ERR2230115.contigs.RAST.CDS.901 or ERR2230115.contigs.RAST.CDS.2649 or ERR2230115.contigs.RAST.CDS.1943

8. L-alanyl-L-histidine transport via ABC system
   L-alanyl-L-histidine [extracellular] + ATP [cytoplasm] + Water [cytoplasm] => ADP [cytoplasm] + L-alanyl-L-histidine [cytoplasm] + proton [cytoplasm] + hydrogenphosphate [cytoplasm]
   Genes: ERR2230115.contigs.RAST.CDS.1947 or ERR2230115.contigs.RAST.CDS.2647 or ERR2230115.contigs.RAST.CDS.900 or ERR2230115.contigs.RAST.CDS.2645 or ERR2230115.contigs.RAST.CDS.2648 or ERR2230115.contigs.RAST.CDS.901 or ERR2230115.contigs.RAST.CDS.1943 or ERR2230115.contigs.RAST.CDS.2649

9. L-alanyl-L-leucine transport via ABC system
   L-alanyl-L-leucine [extracellular] + ATP [cytoplasm] + Water [cytoplasm] => ADP [cytoplasm] + L-alanyl-L-leucine [cytoplasm] + proton [cytoplasm] + hydrogenphosphate [cytoplasm]
   Genes: ERR2230115.contigs.RAST.CDS.2647 or ERR2230115.contigs.RAST.CDS.1947 or ERR2230115.contigs.RAST.CDS.900 or ERR2230115.contigs.RAST.CDS.2645 or ERR2230115.contigs.RAST.CDS.2648 or ERR2230115.contigs.RAST.CDS.901 or ERR2230115.contigs.RAST.CDS.1943 or ERR2230115.contigs.RAST.CDS.2649

10. L-alanyl-L-threonine transport via ABC system
   L-alanyl-L-threonine [extracellular] + ATP [cytoplasm] + Water [cytoplasm] => ADP [cytoplasm] + L-alanyl-L-threonine [cytoplasm] + proton [cytoplasm] + hydrogenphosphate [cytoplasm]
   Genes: ERR2230115.contigs.RAST.CDS.1947 or ERR2230115.contigs.RAST.CDS.2647 or ERR2230115.contigs.RAST.CDS.900 or ERR2230115.contigs.RAST.CDS.2645 or ERR2230115.contigs.RAST.CDS.2648 or ERR2230115.contigs.RAST.CDS.1943 or ERR2230115.contigs.RAST.CDS.2649 or ERR2230115.contigs.RAST.CDS.901

11. L-Alanine Reversible Transport via Proton Symport
   L-alanine [extracellular] + proton [extracellular] <=> L-alanine [cytoplasm] + proton [cytoplasm]
   Genes: ERR2230115.contigs.RAST.CDS.698

12. arbutin transport via PEP:Pyr PTS
   Arbutin [extracellular] + Phosphoenolpyruvate [cytoplasm] => Arbutin 6-phosphate [cytoplasm] + Pyruvate [cytoplasm]
   Genes: ERR2230115.contigs.RAST.CDS.2470 and ERR2230115.contigs.RAST.CDS.380 and unknown gene and ERR2230115.contigs.RAST.CDS.380 and ERR2230115.contigs.RAST.CDS.380

13. Biotin transport via ABC system
   ATP [cytoplasm] + Biotin [extracellular] + Water [cytoplasm] => ADP [cytoplasm] + Biotin [cytoplasm] + proton [cytoplasm] + hydrogenphosphate [cytoplasm]
   Genes: ERR2230115.contigs.RAST.CDS.2702

14. butanesulfonate transport via ABC system
   ATP [cytoplasm] + butanesulfonate [extracellular] + Water [cytoplasm] => ADP [cytoplasm] + butanesulfonate [cytoplasm] + proton [cytoplasm] + hydrogenphosphate [cytoplasm]
   Genes: unknown gene and ERR2230115.contigs.RAST.CDS.1165 and unknown gene

15. Calcium transport via proton antiport, irreversible
   calcium(2+) [extracellular] + proton [cytoplasm] => calcium(2+) [cytoplasm] + proton [extracellular]

16. Cob(1)alamin transport via ABC system, EC 3.6.3.33
   ATP [cytoplasm] + Cob(I)alamin [extracellular] + Water [cytoplasm] => ADP [cytoplasm] + Cob(I)alamin [cytoplasm] + proton [cytoplasm] + hydrogenphosphate [cytoplasm]
   Genes: ERR2230115.contigs.RAST.CDS.1479 and ERR2230115.contigs.RAST.CDS.1477 and ERR2230115.contigs.RAST.CDS.1478 and unknown gene

17. Cob(II)alamin transport via ABC system
   ATP [cytoplasm] + Cob(II)alamin [extracellular] + Water [cytoplasm] => ADP [cytoplasm] + Cob(II)alamin [cytoplasm] + proton [cytoplasm] + hydrogenphosphate [cytoplasm]
   Genes: ERR2230115.contigs.RAST.CDS.1478 and ERR2230115.contigs.RAST.CDS.1477 and ERR2230115.contigs.RAST.CDS.1479

18. cadmium transport out via ABC system, EC 3.6.3.3, 3.6.3.46
   ATP [cytoplasm] + Cadmium [cytoplasm] + Water [cytoplasm] => ADP [cytoplasm] + Cadmium [extracellular] + proton [cytoplasm] + hydrogenphosphate [cytoplasm]
   Genes: ERR2230115.contigs.RAST.CDS.2025 or ERR2230115.contigs.RAST.CDS.921 or ERR2230115.contigs.RAST.CDS.913 or ERR2230115.contigs.RAST.CDS.2134 or ERR2230115.contigs.RAST.CDS.3320

19. cadmium transport out via antiport, reversible
   Cadmium [cytoplasm] + proton [extracellular] + potassium [extracellular] <=> Cadmium [extracellular] + proton [cytoplasm] + potassium [cytoplasm]
   Genes: ERR2230115.contigs.RAST.CDS.3272

20. potassium transport via uniport reversible (facilitated diffusion)
   potassium [extracellular] <=> potassium [cytoplasm]

21. potassium proton antiporter irreversible
   proton [extracellular] + potassium [cytoplasm] => proton [cytoplasm] + potassium [extracellular]
   Genes: ERR2230115.contigs.RAST.CDS.1179 or ERR2230115.contigs.RAST.CDS.880 or ERR2230115.contigs.RAST.CDS.881 or ERR2230115.contigs.RAST.CDS.1180

22. Zinc transport out via antiport
   proton [extracellular] + potassium [extracellular] + Zinc [cytoplasm] <=> proton [cytoplasm] + potassium [cytoplasm] + Zinc [extracellular]
   Genes: ERR2230115.contigs.RAST.CDS.3272

23. L-cysteinylglycine transport via ABC system
   ATP [cytoplasm] + L-cysteinylglycine [extracellular] + Water [cytoplasm] => ADP [cytoplasm] + L-cysteinylglycine [cytoplasm] + proton [cytoplasm] + hydrogenphosphate [cytoplasm]
   Genes: ERR2230115.contigs.RAST.CDS.2647 or ERR2230115.contigs.RAST.CDS.1947 or ERR2230115.contigs.RAST.CDS.900 or ERR2230115.contigs.RAST.CDS.2645 or ERR2230115.contigs.RAST.CDS.2648 or ERR2230115.contigs.RAST.CDS.2649 or ERR2230115.contigs.RAST.CDS.1943 or ERR2230115.contigs.RAST.CDS.901

24. CO2 Transporter via Diffusion
   Carbon dioxide [extracellular] <=> Carbon dioxide [cytoplasm]

25. cobalt transport in/out via permease (no H+)
   Co2+ [cytoplasm] <=> Co2+ [extracellular]

26. chromate transport out via proton antiport
   chromate [cytoplasm] + proton [extracellular] <=> chromate [extracellular] + proton [cytoplasm]
   Genes: ERR2230115.contigs.RAST.CDS.2056 or ERR2230115.contigs.RAST.CDS.2055

27. D-Alanine Transport via Proton Symport
   D-alanine [extracellular] + proton [extracellular] <=> D-alanine [cytoplasm] + proton [cytoplasm]
   Genes: ERR2230115.contigs.RAST.CDS.698

28. M-diaminopimelic acid ABC transport
   meso-2,6-Diaminoheptanedioate [extracellular] + ATP [cytoplasm] + Water [cytoplasm] => meso-2,6-Diaminoheptanedioate [cytoplasm] + ADP [cytoplasm] + proton [cytoplasm] + hydrogenphosphate [cytoplasm]

29. Fatty acid (dodecanoate) transport via facilitated irreversible diffusion
   laurate [extracellular] <=> laurate [cytoplasm]

30. Dextrin uptake via ABC transporter
   ATP [cytoplasm] + Dextrin [extracellular] + Water [cytoplasm] => ADP [cytoplasm] + Dextrin [cytoplasm] + proton [cytoplasm] + hydrogenphosphate [cytoplasm]

31. D-Lactate Transport via Proton Symport
   proton [extracellular] + D-lactate [extracellular] <=> proton [cytoplasm] + D-lactate [cytoplasm]

32. ethanesulfonate transport via ABC system
   ATP [cytoplasm] + ethanesulfonate [extracellular] + Water [cytoplasm] => ADP [cytoplasm] + ethanesulfonate [cytoplasm] + proton [cytoplasm] + hydrogenphosphate [cytoplasm]
   Genes: unknown genes and ERR2230115.contigs.RAST.CDS.1165

33. iron (II) transport via ABC system
   ATP [cytoplasm] + Fe2+ [extracellular] + Water [cytoplasm] => ADP [cytoplasm] + Fe2+ [cytoplasm] + proton [cytoplasm] + hydrogenphosphate [cytoplasm]
   Genes: ERR2230115.contigs.RAST.CDS.725 or ERR2230115.contigs.RAST.CDS.924

34. iron (III) transport via ABC system, EC 3.6.3.30
   ATP [cytoplasm] + Fe3+ [extracellular] + Water [cytoplasm] => ADP [cytoplasm] + Fe3+ [cytoplasm] + proton [cytoplasm] + hydrogenphosphate [cytoplasm]

35. formate transport in via proton symport
   Formate [extracellular] + proton [extracellular] <=> Formate [cytoplasm] + proton [cytoplasm]
   Genes: ERR2230115.contigs.RAST.CDS.224

36. D-fructose transport via PEP:Pyr PTS
   D-Fructose [extracellular] + Phosphoenolpyruvate [cytoplasm] => D-Fructose 1-phosphate [cytoplasm] + Pyruvate [cytoplasm]
   Genes: ERR2230115.contigs.RAST.CDS.1103 and ERR2230115.contigs.RAST.CDS.1103 and ERR2230115.contigs.RAST.CDS.2470 and ERR2230115.contigs.RAST.CDS.1103 and unknown gene

37. Galactitol transport via PEP:Pyr PTS
   galactitol [extracellular] + Phosphoenolpyruvate [cytoplasm] => Galactitol 1-phosphate [cytoplasm] + Pyruvate [cytoplasm]
   Genes: unknown genes and ERR2230115.contigs.RAST.CDS.2470 and unknown genes

38. D-galactose transport via ABC system, EC 3.6.3.17
   ATP [cytoplasm] + D-Galactose [extracellular] + Water [cytoplasm] => ADP [cytoplasm] + D-Galactose [cytoplasm] + proton [cytoplasm] + hydrogenphosphate [cytoplasm]
   Genes: ERR2230115.contigs.RAST.CDS.2527 and (ERR2230115.contigs.RAST.CDS.2460 or ERR2230115.contigs.RAST.CDS.2529) and ERR2230115.contigs.RAST.CDS.2528

39. D-glucosamine transport via PEP:Pyr PTS
   D-Glucosamine [extracellular] + Phosphoenolpyruvate [cytoplasm] => D-Glucosamine 6-phosphate [cytoplasm] + Pyruvate [cytoplasm]
   Genes: unknown gene and ERR2230115.contigs.RAST.CDS.2470

40. Glycoaldehydye reversible transport
   glycolaldehyde [extracellular] <=> glycolaldehyde [cytoplasm]

41. D-glucose transport via PEP:Pyr PTS
   D-glucose [extracellular] + Phosphoenolpyruvate [cytoplasm] => D-Glucose 6-phosphate [cytoplasm] + Pyruvate [cytoplasm]
   Genes: (unknown gene and ERR2230115.contigs.RAST.CDS.2470 and unknown genes or (ERR2230115.contigs.RAST.CDS.469 and ERR2230115.contigs.RAST.CDS.469)

42. L-glutamine transport via ABC system, EC 3.6.3.21
   ATP [cytoplasm] + L-glutamine [extracellular] + Water [cytoplasm] => ADP [cytoplasm] + L-glutamine [cytoplasm] + proton [cytoplasm] + hydrogenphosphate [cytoplasm]
   Genes: unknown genes and (ERR2230115.contigs.RAST.CDS.2022 or ERR2230115.contigs.RAST.CDS.2023)

43. L-glutamate transport via ABC system, EC 3.6.3.21
   ATP [cytoplasm] + L-glutamate [extracellular] + Water [cytoplasm] => ADP [cytoplasm] + L-glutamate [cytoplasm] + proton [cytoplasm] + hydrogenphosphate [cytoplasm]
   Genes: ERR2230115.contigs.RAST.CDS.2000

44. Glycyl-L-asparagine transport via ABC system
   ATP [cytoplasm] + Glycyl-L-asparagine [extracellular] + Water [cytoplasm] => ADP [cytoplasm] + Glycyl-L-asparagine [cytoplasm] + proton [cytoplasm] + hydrogenphosphate [cytoplasm]
   Genes: ERR2230115.contigs.RAST.CDS.2647 or ERR2230115.contigs.RAST.CDS.1947 or ERR2230115.contigs.RAST.CDS.900 or ERR2230115.contigs.RAST.CDS.2645 or ERR2230115.contigs.RAST.CDS.2648 or ERR2230115.contigs.RAST.CDS.2649 or ERR2230115.contigs.RAST.CDS.1943 or ERR2230115.contigs.RAST.CDS.901

45. Glycyl-L-aspartate transport via ABC system
   ATP [cytoplasm] + Glycyl-L-aspartate [extracellular] + Water [cytoplasm] => ADP [cytoplasm] + Glycyl-L-aspartate [cytoplasm] + proton [cytoplasm] + hydrogenphosphate [cytoplasm]
   Genes: ERR2230115.contigs.RAST.CDS.900 or ERR2230115.contigs.RAST.CDS.1947 or ERR2230115.contigs.RAST.CDS.2647 or ERR2230115.contigs.RAST.CDS.2645 or ERR2230115.contigs.RAST.CDS.2648 or ERR2230115.contigs.RAST.CDS.2649 or ERR2230115.contigs.RAST.CDS.1943 or ERR2230115.contigs.RAST.CDS.901

46. sn-Glycerol 3-phosphate transport via ABC system, EC 3.6.3.20
   ATP [cytoplasm] + Glycerol 3-phosphate [extracellular] + Water [cytoplasm] => ADP [cytoplasm] + Glycerol 3-phosphate [cytoplasm] + proton [cytoplasm] + hydrogenphosphate [cytoplasm]
   Genes: ERR2230115.contigs.RAST.CDS.2435

47. Gly-Cys ABC transporter
   ATP [cytoplasm] + Gly-Cys [extracellular] + Water [cytoplasm] => ADP [cytoplasm] + Gly-Cys [cytoplasm] + proton [cytoplasm] + hydrogenphosphate [cytoplasm]
   Genes: ERR2230115.contigs.RAST.CDS.1947 or ERR2230115.contigs.RAST.CDS.2647 or ERR2230115.contigs.RAST.CDS.900 or ERR2230115.contigs.RAST.CDS.2645 or ERR2230115.contigs.RAST.CDS.2648 or ERR2230115.contigs.RAST.CDS.2649 or ERR2230115.contigs.RAST.CDS.1943 or ERR2230115.contigs.RAST.CDS.901

48. Glycyl-L-glutamine transport via ABC system
   ATP [cytoplasm] + Glycyl-L-glutamine [extracellular] + Water [cytoplasm] => ADP [cytoplasm] + Glycyl-L-glutamine [cytoplasm] + proton [cytoplasm] + hydrogenphosphate [cytoplasm]
   Genes: ERR2230115.contigs.RAST.CDS.2647 or ERR2230115.contigs.RAST.CDS.1947 or ERR2230115.contigs.RAST.CDS.900 or ERR2230115.contigs.RAST.CDS.2645 or ERR2230115.contigs.RAST.CDS.2648 or ERR2230115.contigs.RAST.CDS.901 or ERR2230115.contigs.RAST.CDS.2649 or ERR2230115.contigs.RAST.CDS.1943

49. Glycyl-L-glutamate transport via ABC system
   ATP [cytoplasm] + Glycyl-L-glutamate [extracellular] + Water [cytoplasm] => ADP [cytoplasm] + Glycyl-L-glutamate [cytoplasm] + proton [cytoplasm] + hydrogenphosphate [cytoplasm]
   Genes: ERR2230115.contigs.RAST.CDS.900 or ERR2230115.contigs.RAST.CDS.2647 or ERR2230115.contigs.RAST.CDS.1947 or ERR2230115.contigs.RAST.CDS.2645 or ERR2230115.contigs.RAST.CDS.2648 or ERR2230115.contigs.RAST.CDS.901 or ERR2230115.contigs.RAST.CDS.2649 or ERR2230115.contigs.RAST.CDS.1943

50. Transport of Glycylleucine by the Apical Pept1 Amino Acid Transporters
   Glycylleucine [extracellular] + proton [extracellular] => Glycylleucine [cytoplasm] + proton [cytoplasm]
   Genes: ERR2230115.contigs.RAST.CDS.900 or ERR2230115.contigs.RAST.CDS.1947 or ERR2230115.contigs.RAST.CDS.2647 or ERR2230115.contigs.RAST.CDS.2645 or ERR2230115.contigs.RAST.CDS.2648 or ERR2230115.contigs.RAST.CDS.1943 or ERR2230115.contigs.RAST.CDS.2649 or ERR2230115.contigs.RAST.CDS.901

51. Glycyl-L-methionine transport via ABC system
   ATP [cytoplasm] + Glycyl-L-methionine [extracellular] + Water [cytoplasm] => ADP [cytoplasm] + Glycyl-L-methionine [cytoplasm] + proton [cytoplasm] + hydrogenphosphate [cytoplasm]
   Genes: ERR2230115.contigs.RAST.CDS.900 or ERR2230115.contigs.RAST.CDS.1947 or ERR2230115.contigs.RAST.CDS.2647 or ERR2230115.contigs.RAST.CDS.2645 or ERR2230115.contigs.RAST.CDS.2648 or ERR2230115.contigs.RAST.CDS.901 or ERR2230115.contigs.RAST.CDS.1943 or ERR2230115.contigs.RAST.CDS.2649

52. Glycyl-L-phenylalanine transport via ABC system
   ATP [cytoplasm] + Glycylphenylalanine [extracellular] + Water [cytoplasm] => ADP [cytoplasm] + Glycylphenylalanine [cytoplasm] + proton [cytoplasm] + hydrogenphosphate [cytoplasm]
   Genes: ERR2230115.contigs.RAST.CDS.900 or ERR2230115.contigs.RAST.CDS.1947 or ERR2230115.contigs.RAST.CDS.2647 or ERR2230115.contigs.RAST.CDS.2645 or ERR2230115.contigs.RAST.CDS.2648 or ERR2230115.contigs.RAST.CDS.901 or ERR2230115.contigs.RAST.CDS.1943 or ERR2230115.contigs.RAST.CDS.2649

53. Glycyl-L-proline transport via ABC system
   ATP [cytoplasm] + Glycylproline [extracellular] + Water [cytoplasm] => ADP [cytoplasm] + Glycylproline [cytoplasm] + proton [cytoplasm] + hydrogenphosphate [cytoplasm]
   Genes: ERR2230115.contigs.RAST.CDS.900 or ERR2230115.contigs.RAST.CDS.1947 or ERR2230115.contigs.RAST.CDS.2647 or ERR2230115.contigs.RAST.CDS.2645 or ERR2230115.contigs.RAST.CDS.2648 or ERR2230115.contigs.RAST.CDS.1943 or ERR2230115.contigs.RAST.CDS.2649 or ERR2230115.contigs.RAST.CDS.901

54. Glycyl-L-tyrosine transport via ABC system
   ATP [cytoplasm] + Glycyl-L-tyrosine [extracellular] + Water [cytoplasm] => ADP [cytoplasm] + Glycyl-L-tyrosine [cytoplasm] + proton [cytoplasm] + hydrogenphosphate [cytoplasm]
   Genes: ERR2230115.contigs.RAST.CDS.1947 or ERR2230115.contigs.RAST.CDS.2647 or ERR2230115.contigs.RAST.CDS.900 or ERR2230115.contigs.RAST.CDS.2645 or ERR2230115.contigs.RAST.CDS.2648 or ERR2230115.contigs.RAST.CDS.901 or ERR2230115.contigs.RAST.CDS.2649 or ERR2230115.contigs.RAST.CDS.1943

55. H2O Transport via Diffusion
   Water [extracellular] <=> Water [cytoplasm]

56. Heme transport via ABC system, EC 3.6.3.41
   ATP [cytoplasm] + Water [cytoplasm] + Protoheme [extracellular] => ADP [cytoplasm] + proton [cytoplasm] + Protoheme [cytoplasm] + hydrogenphosphate [cytoplasm]

57. hexanesulfonate transport via ABC system
   ATP [cytoplasm] + Water [cytoplasm] + hexanesulfonate [extracellular] => ADP [cytoplasm] + proton [cytoplasm] + hexanesulfonate [cytoplasm] + hydrogenphosphate [cytoplasm]
   Genes: unknown genes and ERR2230115.contigs.RAST.CDS.1165

58. Mercury (Hg+2) ABC transporter
   ATP [cytoplasm] + Water [cytoplasm] + Hg2+ [cytoplasm] => ADP [cytoplasm] + proton [cytoplasm] + Hg2+ [extracellular] + hydrogenphosphate [cytoplasm]
   Genes: ERR2230115.contigs.RAST.CDS.3320 or ERR2230115.contigs.RAST.CDS.913 or ERR2230115.contigs.RAST.CDS.2025 or ERR2230115.contigs.RAST.CDS.921 or ERR2230115.contigs.RAST.CDS.2134

59. L-histidine transport via ABC system, EC 3.6.3.21
   ATP [cytoplasm] + Water [cytoplasm] + L-histidine [extracellular] => ADP [cytoplasm] + proton [cytoplasm] + L-histidine [cytoplasm] + hydrogenphosphate [cytoplasm]
   Genes: ERR2230115.contigs.RAST.CDS.2006

60. Hypoxanthine Transport
   Hypoxanthine [extracellular] <=> Hypoxanthine [cytoplasm]
   Genes: ERR2230115.contigs.RAST.CDS.56

61. L-isoleucine transport via ABC system
   ATP [cytoplasm] + Water [cytoplasm] + L-isoleucine [extracellular] => ADP [cytoplasm] + proton [cytoplasm] + L-isoleucine [cytoplasm] + hydrogenphosphate [cytoplasm]
   Genes: ERR2230115.contigs.RAST.CDS.1742 or ERR2230115.contigs.RAST.CDS.1747 or ERR2230115.contigs.RAST.CDS.1744 or ERR2230115.contigs.RAST.CDS.1743 or ERR2230115.contigs.RAST.CDS.1745

62. L-isoleucine reversible transport via proton symport
   proton [extracellular] + L-isoleucine [extracellular] <=> proton [cytoplasm] + L-isoleucine [cytoplasm]
   Genes: ERR2230115.contigs.RAST.CDS.3299

63. isethionate transport via ABC system
   ATP [cytoplasm] + Water [cytoplasm] + Isethionic acid [extracellular] => ADP [cytoplasm] + proton [cytoplasm] + Isethionic acid [cytoplasm] + hydrogenphosphate [cytoplasm]
   Genes: unknown gene and ERR2230115.contigs.RAST.CDS.1165 and unknown gene

64. L-cysteate transport via ABC system
   L-cysteate(1-) [extracellular] + ATP [cytoplasm] + Water [cytoplasm] => L-cysteate(1-) [cytoplasm] + ADP [cytoplasm] + proton [cytoplasm] + hydrogenphosphate [cytoplasm]
   Genes: ERR2230115.contigs.RAST.CDS.1165 and unknown genes

65. L-leucine transport via ABC system
   ATP [cytoplasm] + Water [cytoplasm] + L-leucine [extracellular] => ADP [cytoplasm] + proton [cytoplasm] + L-leucine [cytoplasm] + hydrogenphosphate [cytoplasm]
   Genes: ERR2230115.contigs.RAST.CDS.1742 or ERR2230115.contigs.RAST.CDS.1747 or ERR2230115.contigs.RAST.CDS.1744 or ERR2230115.contigs.RAST.CDS.1743 or ERR2230115.contigs.RAST.CDS.1745

66. L-leucine reversible transport via proton symport
   proton [extracellular] + L-leucine [extracellular] <=> proton [cytoplasm] + L-leucine [cytoplasm]
   Genes: ERR2230115.contigs.RAST.CDS.3299

67. maltose transport via PEP:Pyr PTS
   Maltose [extracellular] + Phosphoenolpyruvate [cytoplasm] => Maltose 6-phosphate [cytoplasm] + Pyruvate [cytoplasm]
   Genes: ERR2230115.contigs.RAST.CDS.469 and unknown gene and ERR2230115.contigs.RAST.CDS.2470 and ERR2230115.contigs.RAST.CDS.469

68. D-mannose transport via PEP:Pyr PTS
   D-Mannose [extracellular] + Phosphoenolpyruvate [cytoplasm] => D-Mannose 6-phosphate [cytoplasm] + Pyruvate [cytoplasm]
   Genes: ERR2230115.contigs.RAST.CDS.3235 or (unknown gene and ERR2230115.contigs.RAST.CDS.2470 and unknown gene and ERR2230115.contigs.RAST.CDS.3236 and unknown gene)

69. L-methionyl-L-alanine transport via ABC system
   ATP [cytoplasm] + Water [cytoplasm] + L-methionyl-L-alanine [extracellular] => ADP [cytoplasm] + proton [cytoplasm] + L-methionyl-L-alanine [cytoplasm] + hydrogenphosphate [cytoplasm]
   Genes: ERR2230115.contigs.RAST.CDS.900 or ERR2230115.contigs.RAST.CDS.1947 or ERR2230115.contigs.RAST.CDS.2647 or ERR2230115.contigs.RAST.CDS.2645 or ERR2230115.contigs.RAST.CDS.2648 or ERR2230115.contigs.RAST.CDS.901 or ERR2230115.contigs.RAST.CDS.2649 or ERR2230115.contigs.RAST.CDS.1943

70. L-methionine reversible transport via proton symport
   proton [extracellular] + L-methionine [extracellular] <=> proton [cytoplasm] + L-methionine [cytoplasm]

71. magnesium transport via ABC system, EC 3.6.3.2
   ATP [cytoplasm] + Water [cytoplasm] + magnesium [extracellular] => ADP [cytoplasm] + proton [cytoplasm] + magnesium [cytoplasm] + hydrogenphosphate [cytoplasm]

72. Menaquinone secretion (menaquinone 7)
   Menaquinone 7 [extracellular] => Menaquinone 7 [cytoplasm]

73. mannitol transport via PEP:Pyr PTS
   D-Mannitol [extracellular] + Phosphoenolpyruvate [cytoplasm] => D-Mannitol 1-phosphate [cytoplasm] + Pyruvate [cytoplasm]
   Genes: unknown genes and ERR2230115.contigs.RAST.CDS.2470 and unknown gene

74. manganese transport in via proton symport
   proton [extracellular] + Mn2+ [extracellular] => proton [cytoplasm] + Mn2+ [cytoplasm]
   Genes: ERR2230115.contigs.RAST.CDS.2419

75. MOPS transport via ABC system
   ATP [cytoplasm] + Water [cytoplasm] + 3-(n-Morpholino)Propanesulfonic Acid [extracellular] => ADP [cytoplasm] + proton [cytoplasm] + 3-(n-Morpholino)Propanesulfonic Acid [cytoplasm] + hydrogenphosphate [cytoplasm]
   Genes: unknown genes and ERR2230115.contigs.RAST.CDS.1165

76. methanesulfonate transport via ABC system (periplasm)
   ATP [cytoplasm] + Water [cytoplasm] + methanesulfonate [extracellular] => ADP [cytoplasm] + proton [cytoplasm] + methanesulfonate [cytoplasm] + hydrogenphosphate [cytoplasm]
   Genes: unknown gene and ERR2230115.contigs.RAST.CDS.1165 and unknown gene

77. Transport of Ammonium ion, EC 3.2.1.18
   Ammonium [extracellular] <=> Ammonium [cytoplasm]

78. O2 transport in via diffusion
   O2 [extracellular] => O2 [cytoplasm]

79. Octadecanoate transport via proton symport
   proton [extracellular] + octadecanoate (n-C18:0) [extracellular] => proton [cytoplasm] + octadecanoate (n-C18:0) [cytoplasm]

80. Lead (Pb+2) ABC transporter
   ATP [cytoplasm] + Water [cytoplasm] + Lead [cytoplasm] => ADP [cytoplasm] + proton [cytoplasm] + Lead [extracellular] + hydrogenphosphate [cytoplasm]
   Genes: ERR2230115.contigs.RAST.CDS.913 or ERR2230115.contigs.RAST.CDS.2025 or ERR2230115.contigs.RAST.CDS.921 or ERR2230115.contigs.RAST.CDS.2134 or ERR2230115.contigs.RAST.CDS.3320

81. L-phenylalanine reversible transport via proton symport
   proton [extracellular] + L-phenylalanine [extracellular] <=> proton [cytoplasm] + L-phenylalanine [cytoplasm]

82. phosphate transport via ABC system, EC 3.6.3.27
   ATP [cytoplasm] + Water [cytoplasm] + hydrogenphosphate [extracellular] => ADP [cytoplasm] + proton [cytoplasm] + 2 hydrogenphosphate [cytoplasm]
   Genes: ERR2230115.contigs.RAST.CDS.2052 and ERR2230115.contigs.RAST.CDS.2051 and ERR2230115.contigs.RAST.CDS.2050 and ERR2230115.contigs.RAST.CDS.2053

83. PIt7ir
   3 Sodium [extracellular] + hydrogenphosphate [extracellular] => 3 Sodium [cytoplasm] + hydrogenphosphate [cytoplasm]
   Genes: ERR2230115.contigs.RAST.CDS.2080 or ERR2230115.contigs.RAST.CDS.2771 or ERR2230115.contigs.RAST.CDS.1235

84. proline transporter
   Sodium [extracellular] + L-proline [extracellular] <=> Sodium [cytoplasm] + L-proline [cytoplasm]
   Genes: ERR2230115.contigs.RAST.CDS.2421

85. Putrescine-ABC transport, EC 3.6.3.31
   ATP [cytoplasm] + Water [cytoplasm] + Putrescine [extracellular] => ADP [cytoplasm] + proton [cytoplasm] + hydrogenphosphate [cytoplasm] + Putrescine [cytoplasm]
   Genes: unknown genes and ERR2230115.contigs.RAST.CDS.3025 and unknown gene and ERR2230115.contigs.RAST.CDS.3026 and ERR2230115.contigs.RAST.CDS.3024

86. Ubiquinone-8 uptake via ABC transporter
   ATP [cytoplasm] + Water [cytoplasm] + Ubiquinone-8 [extracellular] => ADP [cytoplasm] + proton [cytoplasm] + hydrogenphosphate [cytoplasm] + Ubiquinone-8 [cytoplasm]

87. riboflavin transport in via proton symport reversible
   proton [extracellular] + Riboflavin [extracellular] <=> proton [cytoplasm] + Riboflavin [cytoplasm]
   Genes: ERR2230115.contigs.RAST.CDS.755

88. salicin transport via PEP:Pyr PTS
   Phosphoenolpyruvate [cytoplasm] + Salicin [extracellular] => Pyruvate [cytoplasm] + Salicin 6-phosphate [cytoplasm]
   Genes: ERR2230115.contigs.RAST.CDS.2470 and unknown gene and ERR2230115.contigs.RAST.CDS.380 and ERR2230115.contigs.RAST.CDS.380 and ERR2230115.contigs.RAST.CDS.380

89. D sorbitol transport via PEPPyr PTS
   Phosphoenolpyruvate [cytoplasm] + D-glucitol [extracellular] => Pyruvate [cytoplasm] + D-Sorbitol 6-phosphate [cytoplasm]
   Genes: ERR2230115.contigs.RAST.CDS.2470 and unknown genes

90. L-serine reversible transport via proton symport
   proton [extracellular] + L-serine [extracellular] <=> proton [cytoplasm] + L-serine [cytoplasm]

91. Siroheme transport via ABC system
   ATP [cytoplasm] + Water [cytoplasm] + Siroheme [extracellular] => ADP [cytoplasm] + proton [cytoplasm] + hydrogenphosphate [cytoplasm] + Siroheme [cytoplasm]

92. sulfate transport in via proton symport
   proton [extracellular] + sulfate [extracellular] <=> proton [cytoplasm] + sulfate [cytoplasm]

93. spermidine transport via ABC system, EC 3.6.3.31
   ATP [cytoplasm] + Water [cytoplasm] + Spermidine [extracellular] => ADP [cytoplasm] + proton [cytoplasm] + hydrogenphosphate [cytoplasm] + Spermidine [cytoplasm]
   Genes: ERR2230115.contigs.RAST.CDS.3026 and ERR2230115.contigs.RAST.CDS.3024 and unknown genes and ERR2230115.contigs.RAST.CDS.3025

94. succinate transport via proton symport
   proton [extracellular] + Succinate [extracellular] <=> proton [cytoplasm] + Succinate [cytoplasm]

95. sucrose transport via PEP:Pyr PTS, EC 2.7.1.69
   Phosphoenolpyruvate [cytoplasm] + Sucrose [extracellular] => Pyruvate [cytoplasm] + Sucrose 6-phosphate [cytoplasm]
   Genes: unknown genes and ERR2230115.contigs.RAST.CDS.2470 and unknown gene

96. sulfoacetate transport via ABC system
   ATP [cytoplasm] + Water [cytoplasm] + sulfoacetate [extracellular] => ADP [cytoplasm] + proton [cytoplasm] + hydrogenphosphate [cytoplasm] + sulfoacetate [cytoplasm]
   Genes: unknown genes and ERR2230115.contigs.RAST.CDS.1165

97. taurine transport via ABC system, EC 3.6.3.36
   ATP [cytoplasm] + Water [cytoplasm] + Taurine [extracellular] => ADP [cytoplasm] + proton [cytoplasm] + hydrogenphosphate [cytoplasm] + Taurine [cytoplasm]
   Genes: ERR2230115.contigs.RAST.CDS.1165 and unknown genes

98. thiamine transport via ABC system
   ATP [cytoplasm] + Water [cytoplasm] + Thiamin [extracellular] => ADP [cytoplasm] + proton [cytoplasm] + hydrogenphosphate [cytoplasm] + Thiamin [cytoplasm]

99. trehalose transport via PEP:Pyr PTS, EC 2.7.1.69
   Phosphoenolpyruvate [cytoplasm] + Trehalose [extracellular] => Pyruvate [cytoplasm] + alpha,alpha-Trehalose 6-phosphate [cytoplasm]
   Genes: unknown genes and ERR2230115.contigs.RAST.CDS.2470

100. Tetradecanoate transport via proton symport
   proton [extracellular] + tetradecanoate (n-C14:0) [extracellular] => proton [cytoplasm] + tetradecanoate (n-C14:0) [cytoplasm]

101. L-tyrosine reversible transport via proton symport
   proton [extracellular] + L-tyrosine [extracellular] <=> proton [cytoplasm] + L-tyrosine [cytoplasm]

102. uracil transport in via proton symport reversible
   proton [extracellular] + uracil [extracellular] <=> proton [cytoplasm] + uracil [cytoplasm]
   Genes: ERR2230115.contigs.RAST.CDS.2004

103. Urea Transport via Facilitate Diffusion
   Urea [extracellular] <=> Urea [cytoplasm]
   Genes: ERR2230115.contigs.RAST.CDS.281

104. L-valine transport via ABC system
   ATP [cytoplasm] + Water [cytoplasm] + L-valine [extracellular] => ADP [cytoplasm] + proton [cytoplasm] + hydrogenphosphate [cytoplasm] + L-valine [cytoplasm]
   Genes: ERR2230115.contigs.RAST.CDS.1742 or ERR2230115.contigs.RAST.CDS.1747 or ERR2230115.contigs.RAST.CDS.1744 or ERR2230115.contigs.RAST.CDS.1743 or ERR2230115.contigs.RAST.CDS.1745

105. L-valine reversible transport via proton symport
   proton [extracellular] + L-valine [extracellular] <=> proton [cytoplasm] + L-valine [cytoplasm]
   Genes: ERR2230115.contigs.RAST.CDS.3299

106. D-Xylose Reversible Transport
   aldehydo-D-xylose [extracellular] <=> aldehydo-D-xylose [cytoplasm]
   Genes: ERR2230115.contigs.RAST.CDS.2951 or ERR2230115.contigs.RAST.CDS.1613

107. Major Facilitator(MFS) TCDB:2.A.1.14.6
   Chloride [extracellular] <=> Chloride [cytoplasm]
   Genes: ERR2230115.contigs.RAST.CDS.954

108. Copper transport via ABC system, EC 3.6.3.4
   ATP [cytoplasm] + Cu2+ [extracellular] + Water [cytoplasm] => ADP [cytoplasm] + Cu2+ [cytoplasm] + proton [cytoplasm] + hydrogenphosphate [cytoplasm]
   Genes: ERR2230115.contigs.RAST.CDS.3320 or ERR2230115.contigs.RAST.CDS.2134 or ERR2230115.contigs.RAST.CDS.921 or ERR2230115.contigs.RAST.CDS.2025 or ERR2230115.contigs.RAST.CDS.913

109. Copper export via ATPase, EC 3.6.3, 3.6.3.4
   ATP [cytoplasm] + Cu2+ [cytoplasm] + Water [cytoplasm] => ADP [cytoplasm] + Cu2+ [extracellular] + proton [cytoplasm] + hydrogenphosphate [cytoplasm]
   Genes: ERR2230115.contigs.RAST.CDS.2134 or ERR2230115.contigs.RAST.CDS.921 or ERR2230115.contigs.RAST.CDS.2025 or ERR2230115.contigs.RAST.CDS.913 or ERR2230115.contigs.RAST.CDS.3320